TBE6-bin-03_model_KBase_model (celawson87/reverseEcology), a genome-scale metabolic model of an organism or community that the file does not name: subsystems with one or two reactions
The model file names no subsystems; reactions are grouped by the subsystem or pathway that their identifiers have in BiGG, VMH, KEGG or MetaCyc, so a group may be only a fragment of its pathway.

Benzoate degradation
- NADP + (S)-3-Hydroxybutyryl-CoA <=> NADPH + H+ + Acetoacetyl-CoA in the cytosol_0. (S)-3-Hydroxybutanoyl-CoA:NADP+ oxidoreductase (EC 1.1.1.157), encoded by ((TBE6-bin-03.genome.CDS.1551 or TBE6-bin-03.genome.CDS.1789)) or ((TBE6-bin-03.genome.CDS.1551 or TBE6-bin-03.genome.CDS.1789)).

Flavone and flavonol biosynthesis
- UDP-apiose + Cosmetin <=> UDP + Apiin in the cytosol_0. UDP apiose apigenin 7 O beta D glucoside 2 O beta D apiofuranosyltransferase (EC 2.4.2.25), encoded by TBE6-bin-03.genome.CDS.1750.

superpathway of purines degradation in plants
- H2O + H+ + Guanosine <=> NH3 + Xanthosine in the cytosol_0. Guanosine aminohydrolase (EC 3.5.4.15), encoded by TBE6-bin-03.genome.CDS.1868.

Drug metabolism - cytochrome P450
- GSH + Aldophosphamide <=> H2O + 4-Glutathionyl cyclophosphamide in the cytosol_0. 4 glutathionyl cyclophosphamide hydrolase (EC 2.5.1.18), encoded by TBE6-bin-03.genome.CDS.2288 or TBE6-bin-03.genome.CDS.2287.

superpathway of (Kdo)2-lipid A biosynthesis
- D-Arabinose5-phosphate <=> D-Ribulose5-phosphate in the cytosol_0. D arabinose 5 phosphate aldose ketose isomerase (EC 5.3.1.13), encoded by TBE6-bin-03.genome.CDS.1727.

(aminomethyl)phosphonate degradation
- H2O + PPi => 2 Phosphate + H+ in the cytosol_0. diphosphate phosphohydrolase (EC 3.6.1.1), encoded by TBE6-bin-03.genome.CDS.1706 or TBE6-bin-03.genome.CDS.1707.

Taurine and hypotaurine metabolism
- H+ + L-Cysteate <=> CO2 + Taurine in the cytosol_0. 3 Sulfo L alanine carboxy lyase taurine forming (EC 4.1.1.-, 4.1.1.15, 4.1.1.29), encoded by TBE6-bin-03.genome.CDS.1643.
- L-Arginine + Taurine <=> Ornithine + Taurocyamine in the cytosol_0. L-arginine:taurine amidinotransferase (EC 2.1.4.1), encoded by TBE6-bin-03.genome.CDS.1612.

Starch and sucrose metabolism
- Maltose <=> TRHL in the cytosol_0. Maltose alpha-D-glucosylmutase (EC 5.4.99.16), encoded by TBE6-bin-03.genome.CDS.2499.
- UDPglucuronate <=> UDPgalacturonate in the cytosol_0. UDPglucuronate 4-epimerase (EC 5.1.3.6), encoded by TBE6-bin-03.genome.CDS.1701.

pyruvate fermentation to opines
- H2O + NAD + beta-Alanopine <=> NADH + Pyruvate + H+ + beta-Alanine in the cytosol_0. N D 1 carboxyethyl beta alanine NAD oxidoreductase beta alanine forming (EC 1.5.1.26), encoded by TBE6-bin-03.genome.CDS.1389.

Carbon fixation pathways in prokaryotes
- (3S)-Citryl-CoA <=> Acetyl-CoA + Oxaloacetate + H+ in the cytosol_0. 3S citryl CoA oxaloacetate lyase acetyl CoA forming (EC 4.1.3.34), encoded by TBE6-bin-03.genome.CDS.1739 or TBE6-bin-03.genome.CDS.1785 or TBE6-bin-03.genome.CDS.2495.
- Fumarate + FADH2 => FAD + Succinate + H+ in the cytosol_0. Succinate:(acceptor) oxidoreductase (EC 1.3.99.1), encoded by ((TBE6-bin-03.genome.CDS.1796 or TBE6-bin-03.genome.CDS.1558 or TBE6-bin-03.genome.CDS.1559)) or ((TBE6-bin-03.genome.CDS.1797 or TBE6-bin-03.genome.CDS.1560)) or ((TBE6-bin-03.genome.CDS.525 or TBE6-bin-03.genome.CDS.1561 or TBE6-bin-03.genome.CDS.1798) and (TBE6-bin-03.genome.CDS.1800)).

Fatty Acid Degradation
- 2 Acetyl-CoA <=> CoA + Acetoacetyl-CoA in the cytosol_0. Acetyl-CoA:acetyl-CoA C-acetyltransferase (EC 2.3.1.9), encoded by ((TBE6-bin-03.genome.CDS.1507)) or ((TBE6-bin-03.genome.CDS.1507)).

Methane metabolism
- H2O + D-fructose-1,6-bisphosphate => Phosphate + D-fructose-6-phosphate in the cytosol_0. D-Fructose-1,6-bisphosphate 1-phosphohydrolase (EC 3.1.3.11), encoded by ((TBE6-bin-03.genome.CDS.439 or TBE6-bin-03.genome.CDS.438)) or ((TBE6-bin-03.genome.CDS.1693)).

Steroid biosynthesis
- S-Adenosyl-L-methionine + Cycloartenol <=> S-Adenosyl-homocysteine + H+ + 24-Methylenecycloartanol in the cytosol_0. rxn07312 (EC 2.1.1.41), encoded by TBE6-bin-03.genome.CDS.1390.
- S-Adenosyl-L-methionine + Zymosterol <=> S-Adenosyl-homocysteine + H+ + Fecosterol in the cytosol_0. S-Adenosyl-L-methionine:zymosterol C-methyltransferase (EC 2.1.1.41), encoded by TBE6-bin-03.genome.CDS.1390.

Cyanoamino acid metabolism
- L-Glutamate + L-3-Cyanoalanine <=> H2O + gamma-Glutamyl-beta-cyanoalanine in the cytosol_0. (5-Glutamyl)-peptide:amino-acid 5-glutamyltransferase (EC 2.3.2.2), encoded by TBE6-bin-03.genome.CDS.2339.

superpathway of phospholipid biosynthesis I (bacteria)
- Glycerol-3-phosphate + strcoa => CoA + 1-octadecanoyl-sn-glycerol 3-phosphate in the cytosol_0. acyl CoA sn glycerol 3 phosphate 1 O acyltransferase (EC 2.3.1.15), encoded by TBE6-bin-03.genome.CDS.1500 or TBE6-bin-03.genome.CDS.2542.

Clavulanic acid biosynthesis
- L-Arginine + Glyceraldehyde3-phosphate <=> Phosphate + H+ + L-N2-(2-Carboxyethyl)arginine in the cytosol_0. rxn03762 (EC 2.5.1.66), encoded by TBE6-bin-03.genome.CDS.815 or TBE6-bin-03.genome.CDS.1860.

acetyl-CoA fermentation to butanoate II
- NADP + 3-Hydroxybutanoyl-CoA <=> NADPH + 2 H+ + Acetoacetyl-CoA in the cytosol_0. (S)-3-Hydroxybutanoyl-CoA:NADP+ oxidoreductase (EC 1.1.1.157, 1.1.1.36), encoded by TBE6-bin-03.genome.CDS.1789 or TBE6-bin-03.genome.CDS.1551.

Ether lipid metabolism
- CMP + 2 H+ + Plasmenylethanolamine <=> CDPethanolamine + 1-Alkenyl-2-acylglycerol in the cytosol_0. rxn07261 (EC 2.7.8.1), encoded by TBE6-bin-03.genome.CDS.1402.
- CDPethanolamine + 1-Alkyl-2-acylglycerol <=> CMP + 2 H+ + 1-Alkyl-2-acylglycerophosphoethanolamine in the cytosol_0. CDPethanolamine 1 alkyl 2 acylglycerol ethanolaminephosphotransferase (EC 2.7.8.1), encoded by TBE6-bin-03.genome.CDS.1402.

superpathway of chorismate metabolism
- H2O + GTP => Formate + H+ + 7,8-Dihydroneopterin 3'-triphosphate in the cytosol_0. GTP 7,8-8,9-dihydrolase (EC 3.5.4.16), encoded by TBE6-bin-03.genome.CDS.2505.

Nitrogen metabolism
- H+ + H2CO3 <=> H2O + CO2 in the cytosol_0. carbonate hydro lyase carbon dioxide forming (EC 4.2.1.1), encoded by TBE6-bin-03.genome.CDS.2162.

Butanoate metabolism
- ACTN <=> (S)-Acetoin in the cytosol_0. Acetoin racemase (EC 5.1.2.4), encoded by TBE6-bin-03.genome.CDS.2383.
- ATP + CoA + Acetoacetate => PPi + AMP + H+ + Acetoacetyl-CoA in the cytosol_0. Acetoacetate:CoA ligase (AMP-forming) (EC 6.2.1.16), encoded by TBE6-bin-03.genome.CDS.2359 or TBE6-bin-03.genome.CDS.2442 or TBE6-bin-03.genome.CDS.2443.

Carbon fixation in photosynthetic organisms
- H2O + Sedoheptulose 1,7-bisphosphate => Phosphate + Sedoheptulose7-phosphate in the cytosol_0. Sedoheptulose 1,7-bisphosphate 1-phosphohydrolase (EC 3.1.3.11, 3.1.3.37), encoded by TBE6-bin-03.genome.CDS.1693.

rubber biosynthesis
- Isopentenyldiphosphate + Farnesyldiphosphate => PPi + H+ + trans,trans,cis-Geranylgeranyl diphosphate in the cytosol_0. Farnesyl diphosphate Isopentenyl diphosphate farnesyl cistransferase (EC 2.5.1.-), encoded by TBE6-bin-03.genome.CDS.2227 or TBE6-bin-03.genome.CDS.2056.

sophoraflavanone G biosynthesis
- DMAPP + Leachianone G <=> PPi + H+ + Sophoraflavanone G in the cytosol_0. dimethylallyl-diphosphate:leachianone-G 2''-dimethylallyltransferase (EC 2.5.1.71), encoded by TBE6-bin-03.genome.CDS.1353 or TBE6-bin-03.genome.CDS.1838 or TBE6-bin-03.genome.CDS.1744.

Fluorobenzoate degradation
- GSH + R-CN <=> H+ + HCN + R-S-Glutathione in the cytosol_0. nitrile glutathione R transferase (EC 1.14.13.50, 2.5.1.18, 2.7.1.59), encoded by TBE6-bin-03.genome.CDS.2287 or TBE6-bin-03.genome.CDS.2288.

Inositol phosphate metabolism
- H2O + Phytate <=> Phosphate + H+ + Inositol 1,2,3,5,6-pentakisphosphate in the cytosol_0. myo inositol hexakisphosphate 4 phosphohydrolase (EC 3.1.3.26, 3.1.3.62), encoded by TBE6-bin-03.genome.CDS.244 or TBE6-bin-03.genome.CDS.245 or TBE6-bin-03.genome.CDS.1358.

ATP biosynthesis
- ADP [cytosol_0] + Phosphate [cytosol_0] + 4 H+ [extracellular_0] <=> H2O [cytosol_0] + ATP [cytosol_0] + 3 H+ [cytosol_0]. F1 ATPase (EC 3.6.3.14, 7.1.2.2), encoded by (TBE6-bin-03.genome.CDS.2300) and (TBE6-bin-03.genome.CDS.2301) and (TBE6-bin-03.genome.CDS.2299) and (TBE6-bin-03.genome.CDS.2303) and (TBE6-bin-03.genome.CDS.2302).

Caprolactam degradation
- H2O + O2 + Cyclohexanamine <=> NH3 + H2O2 + Cyclohexanone in the cytosol_0. Cyclohexylamine:oxygen oxidoreductase (deaminating) (EC 1.4.3.12), encoded by TBE6-bin-03.genome.CDS.1567 or TBE6-bin-03.genome.CDS.300.

Retinol metabolism
- O2 + beta-Carotene <=> 2 Retinal in the cytosol_0. beta-Carotene:oxygen 15,15'-oxidoreductase (bond-cleaving) (EC 1.13.11.63, 1.14.99.36), encoded by TBE6-bin-03.genome.CDS.1279 or TBE6-bin-03.genome.CDS.1829 or TBE6-bin-03.genome.CDS.1765.

Synthesis and degradation of ketone bodies
- NAD + (R)-3-Hydroxybutanoate <=> NADH + H+ + Acetoacetate in the cytosol_0. 3 Hydroxybutanoate NAD oxidoreductase (EC 1.1.1.30), encoded by TBE6-bin-03.genome.CDS.1599 or TBE6-bin-03.genome.CDS.1598.
- Succinyl-CoA + Acetoacetate <=> Succinate + Acetoacetyl-CoA in the cytosol_0. succinyl CoA acetoacetate CoA transferase (EC 2.8.3.5), encoded by ((TBE6-bin-03.genome.CDS.2315)) or ((TBE6-bin-03.genome.CDS.2316)).

Carotenoid biosynthesis
- Violaxanthin <=> Neoxanthin in the cytosol_0. violaxanthin-neoxanthin isomerase (epoxide-opening) (EC 5.3.99.9), encoded by TBE6-bin-03.genome.CDS.2078 or TBE6-bin-03.genome.CDS.2428.
- 9'-cis-Neoxanthin <=> 9-cis-Violaxanthin in the cytosol_0. violaxanthin neoxanthin isomerase epoxide opening (EC 5.3.99.9), encoded by TBE6-bin-03.genome.CDS.2078 or TBE6-bin-03.genome.CDS.2428.

ophiobolin F biosynthesis
- Isopentenyldiphosphate + Geranylgeranyl diphosphate => PPi + H+ + pendp in the cytosol_0. geranylgeranyl diphosphate isopentenyl diphosphate transtransferase (EC 2.5.1.81), encoded by TBE6-bin-03.genome.CDS.1443.

aerobic respiration I (cytochrome c)
- Succinate + Ubiquinone-8 <=> Fumarate + Ubiquinol-8 in the cytosol_0. fumarate reductase complex ie FRD involved in anaerobic respiration repressed in aerobic respiration (EC 1.3.5.1, 1.3.99.1), encoded by ((TBE6-bin-03.genome.CDS.525 or TBE6-bin-03.genome.CDS.1798 or TBE6-bin-03.genome.CDS.1561)) or ((TBE6-bin-03.genome.CDS.1796 or TBE6-bin-03.genome.CDS.1558 or TBE6-bin-03.genome.CDS.1559) and (TBE6-bin-03.genome.CDS.1560 or TBE6-bin-03.genome.CDS.1797)) or ((TBE6-bin-03.genome.CDS.525 or TBE6-bin-03.genome.CDS.1798 or TBE6-bin-03.genome.CDS.1561) and (TBE6-bin-03.genome.CDS.1800)).

Glycosphingolipid biosynthesis - ganglio series
- CMP-N-acetylneuraminate + GM3 <=> CMP + H+ + GD3 in the cytosol_0. CMP N acetylneuraminate alpha N acetylneuraminyl 2 3 beta D galactoside alpha 2 8 N acetylneuraminyltransferase (EC 2.4.99.8), encoded by TBE6-bin-03.genome.CDS.2439.

Zeatin biosynthesis
- ATP + DMAPP <=> PPi + H+ + Isopentenyl-ATP in the cytosol_0. 2-Isopentenyl-diphosphate:ATP delta2-isopentenyltransferase (EC 2.5.1.-, 2.5.1.112), encoded by TBE6-bin-03.genome.CDS.1945 or TBE6-bin-03.genome.CDS.1663.
- ADP + DMAPP <=> PPi + H+ + Isopentenyl-ADP in the cytosol_0. 2-Isopentenyl-diphosphate:ADP delta2-isopentenyltransferase (EC 2.5.1.-, 2.5.1.112), encoded by TBE6-bin-03.genome.CDS.1945 or TBE6-bin-03.genome.CDS.1663.

long-chain fatty acid activation
- ATP + CoA + ocdca => PPi + AMP + H+ + strcoa in the cytosol_0. acyl coenzyme A ligase (EC 6.2.1.3), encoded by TBE6-bin-03.genome.CDS.2442 or TBE6-bin-03.genome.CDS.2443 or TBE6-bin-03.genome.CDS.2359.
- ATP + CoA + Myristic acid => PPi + AMP + H+ + Myristoyl-CoA in the cytosol_0. acyl coenzyme A ligase (EC 6.2.1.3), encoded by TBE6-bin-03.genome.CDS.2359 or TBE6-bin-03.genome.CDS.2442 or TBE6-bin-03.genome.CDS.2443.

Sesquiterpenoid and triterpenoid biosynthesis
- Farnesyldiphosphate <=> PPi + H+ + alpha-Farnesene in the cytosol_0. 2E 6E farnesyl diphosphate lyase 3E 6E alpha farnesene forming (EC 4.2.3.46), encoded by TBE6-bin-03.genome.CDS.1683 or TBE6-bin-03.genome.CDS.2319.

superpathway of cytosolic glycolysis (plants), pyruvate dehydrogenase and TCA cycle
- NAD + CoA + 2-Oxoglutarate <=> NADH + CO2 + Succinyl-CoA in the cytosol_0. 2 Oxoglutarate dehydrogenase complex (EC 1.2.1.M9, 1.2.4.2, 1.8.1.4), encoded by ((TBE6-bin-03.genome.CDS.2098)) or ((TBE6-bin-03.genome.CDS.2096 or TBE6-bin-03.genome.CDS.2095)) or ((TBE6-bin-03.genome.CDS.2097)).

Drug metabolism - other enzymes
- H2O + H+ + 5'-Deoxy-5-fluorocytidine <=> NH3 + Doxifluridine in the cytosol_0. 5'-deoxy-5-fluorocytidine aminohydrolase (EC 3.5.4.5), encoded by TBE6-bin-03.genome.CDS.2480 or TBE6-bin-03.genome.CDS.1771 or TBE6-bin-03.genome.CDS.1173.

Galactose metabolism
- 2-Dehydro-3-deoxy-D-galactonate 6-phosphate <=> Pyruvate + Glyceraldehyde3-phosphate in the cytosol_0. 2 dehydro 3 deoxy D galactonate 6 phosphate D glyceraldehyde 3 phosphate lyase pyruvate forming (EC 4.1.2.21, 4.1.2.55), encoded by TBE6-bin-03.genome.CDS.2017.

superpathway of histidine, purine, and pyrimidine biosynthesis
- S-Dihydroorotate + Ubiquinone-8 => Orotate + Ubiquinol-8 in the cytosol_0. S dihydroorotate quinone oxidoreductase (EC 1.3.3.1, 1.3.5.2), encoded by TBE6-bin-03.genome.CDS.2491 or TBE6-bin-03.genome.CDS.1781.

Aminobenzoate degradation
- H+ + 4-Hydroxybenzoate <=> CO2 + Phenol in the cytosol_0. 4 hydroxybenzoate carboxy lyase phenol forming (EC 4.1.1.61), encoded by TBE6-bin-03.genome.CDS.1940 or TBE6-bin-03.genome.CDS.1942.

L-cysteine degradation III
- HCN + Mercaptopyruvate <=> Pyruvate + H+ + Thiocyanate in the cytosol_0. 3-mercaptopyruvate:cyanide sulfurtransferase (EC 2.8.1.2), encoded by TBE6-bin-03.genome.CDS.1528 or TBE6-bin-03.genome.CDS.1397.

beta-alanine biosynthesis II
- ATP + CoA + Propionate <=> PPi + AMP + H+ + Propionyl-CoA in the cytosol_0. Propanoate:CoA ligase (AMP-forming) (EC 6.2.1.1, 6.2.1.17), encoded by TBE6-bin-03.genome.CDS.1261.

Glycerolipid metabolism
- H2O + NAD + D-Glyceraldehyde => NADH + 2 H+ + Glycerate in the cytosol_0. D-Glyceraldehyde:NAD+ oxidoreductase (EC 1.2.1.3), encoded by TBE6-bin-03.genome.CDS.2119.

Phenylalanine metabolism
- 2-Oxoglutarate + L-Phenylalanine <=> L-Glutamate + Phenylpyruvate in the cytosol_0. L-Phenylalanine:2-oxoglutarate aminotransferase (EC 2.6.1.1, 2.6.1.5, 2.6.1.57), encoded by (TBE6-bin-03.genome.CDS.1931) and (TBE6-bin-03.genome.CDS.1863).